D-Amino acid metabolism - Pseudomonas sp. ML2-2023-3
KEGG pathway psml00470
Organism: Pseudomonas sp. ML2-2023-3 (Prokaryotes > Bacteria > other Gammaproteobacteria > Pseudomonas)
The steps and any description are KEGG's general ones. This genome's genes are matched to them by orthology.
Only part of this genome's gene assignments is listed here.
Class: Metabolism > Metabolism of other amino acids

[Reactions]
- cis-4-Hydroxy-D-proline => 1-Pyrroline-4-hydroxy-2-carboxylate. cis-4-Hydroxy-D-proline + Acceptor <=> 1-Pyrroline-4-hydroxy-2-carboxylate + Reduced acceptor (R11428, EC 1.5.99.-). Catalysed by D-hydroxyproline dehydrogenase: V6P94_10805.
- L-Arginine <=> D-Arginine (R00567, EC 5.1.1.10). Catalysed by amino-acid racemase: alr (V6P94_17065).
- L-Alanine <=> D-Alanine (R00401, EC 5.1.1.1). Catalysed by alanine racemase: alr (V6P94_03710).
- L-Glutamine <=> D-Glutamine (R00579, EC 5.1.1.10). Catalysed by amino-acid racemase: alr.
- D-Glutamine => D-Glutamate. D-Glutamine + H2O <=> D-Glutamate + Ammonia (R01579, EC 3.5.1.2). Catalysed by glutaminase: glsA (V6P94_07020).
- D-Glutamate => UDP-N-acetylmuramoyl-L-alanyl-D-glutamate. ATP + UDP-N-acetylmuramoyl-L-alanine + D-Glutamate <=> ADP + Orthophosphate + UDP-N-acetylmuramoyl-L-alanyl-D-glutamate (R02783, EC 6.3.2.9). Catalysed by UDP-N-acetylmuramoylalanine--D-glutamate ligase: murD (V6P94_07510).
- L-Glutamate <=> D-Glutamate (R00260, EC 5.1.1.3). Catalysed by glutamate racemase: murI (V6P94_23375).
- L-Serine <=> D-Serine (R00589, EC 5.1.1.10). Catalysed by amino-acid racemase: alr.
- D-Serine <=> Pyruvate. D-Serine <=> Pyruvate + Ammonia (R00221, EC 4.3.1.18). Catalysed by D-serine dehydratase: dsdA (V6P94_02085).
- L-Ornithine <=> D-Ornithine (R00672, EC 5.1.1.10). Catalysed by amino-acid racemase: alr.
- L-Cysteine <=> D-Cysteine (R00903, EC 5.1.1.10). Catalysed by amino-acid racemase: alr.
- LL-2,6-Diaminoheptanedioate <=> meso-2,6-Diaminoheptanedioate (R02735, EC 5.1.1.7). Catalysed by diaminopimelate epimerase: dapF (V6P94_03610).
- L-Lysine <=> D-Lysine (R00460, EC 5.1.1.10). Catalysed by amino-acid racemase: alr.
